One subsystem of AGORA2 Acinetobacter lwoffii NIPH 715, a genome-scale metabolic model of Acinetobacter lwoffii NIPH 715, version 2.01: 13 reactions and 16 genes.

reaction | equation | compartment | EC | gene rule | PMID
D-Glutamate hydro-lyase (cyclizing) | D-Glutamate ⇌ 5-Oxo-D-proline + Water | cytosol | - | F980_RS10040 | -
glutamate racemase | D-Glutamate ⇌ L-glutamate | cytosol | 5.1.1.3 | 1217669.3.480.peg | -
4-aminobutyrate transaminase | 4-Aminobutanoate + 2-Oxoglutarate ⇌ L-glutamate + Succinic semialdehyde | cytosol | 2.6.1.19 | F980_RS03110 | -
L-Alanine Transaminase | 2-Oxoglutarate + L-alanine ⇌ L-glutamate + Pyruvate | cytosol | 2.6.1.2 | 1217669.3.2058.peg | -
ATP:L-glutamate 1-phosphotransferase | ATP + L-glutamate + proton ⇌ ADP + L-Glutamyl 1-phosphate | cytosol | - | F980_RS03730 or WP_004279856.1 | -
Glutamine Synthetase | ATP + L-glutamate + Ammonium → ADP + L-glutamine + proton + hydrogenphosphate | cytosol | 6.3.1.2 | 1217669.3.1048_18.peg | -
glutaminase | L-glutamine + Water → L-glutamate + Ammonium | cytosol | 1.4.1.13, 1.4.7.1, 3.5.1.2, 3.5.1.38, 4.3.3.6, 6.3.4.2, 6.3.5.2, 6.3.5.4, 6.3.5.5 | 1217669.3.1236.peg | -
glutamate dehydrogenase (NAD) | L-glutamate + Water + Nicotinamide adenine dinucleotide → 2-Oxoglutarate + proton + Nicotinamide adenine dinucleotide - reduced + Ammonium | cytosol | 1.4.1.4 | 1217669.3.1954_7.peg or 1217669.3.626.peg | -
glutamate dehydrogenase (NADP) | L-glutamate + Water + Nicotinamide adenine dinucleotide phosphate ⇌ 2-Oxoglutarate + proton + Nicotinamide adenine dinucleotide phosphate - reduced + Ammonium | cytosol | 1.4.1.4 | 1217669.3.1151_8.peg or 1217669.3.626.peg | -
L-Glutamate:NADP+ oxidoreductase (transaminating) | 2 L-glutamate + Nicotinamide adenine dinucleotide phosphate ⇌ 2-Oxoglutarate + L-glutamine + proton + Nicotinamide adenine dinucleotide phosphate - reduced | cytosol | 1.4.1.13 | F980_RS13170 and F980_RS13165 | -
glutamate synthase (NADH2) | 2-Oxoglutarate + L-glutamine + proton + Nicotinamide adenine dinucleotide - reduced → 2 L-glutamate + Nicotinamide adenine dinucleotide | cytosol | 1.4.1.13 | 1217669.3.2630_2.peg or 1217669.3.2631_1.peg | -
1-pyrroline-5-carboxylate dehydrogenase | 1-Pyrroline-5-carboxylate + 2 Water + Nicotinamide adenine dinucleotide → L-glutamate + proton + Nicotinamide adenine dinucleotide - reduced | cytosol | 1.5.1.12 | F980_RS03655 | -
1-pyrroline-5-carboxylate dehydrogenase | L-Glutamate 5-semialdehyde + Water + Nicotinamide adenine dinucleotide → L-glutamate + 2 proton + Nicotinamide adenine dinucleotide - reduced | cytosol | 1.5.1.12 | F980_RS03655 | -

Subsystem: Glutamate metabolism